AGORA2 Pseudomonas fluorescens R124: genome-scale metabolic model of Pseudomonas fluorescens R124 (version 2.01)
AGORA2 reconstructs the metabolism of human-associated microbes: drafts from KBase/ModelSEED refined with the DEMETER pipeline (Heinken et al. 2023, PMID 36658342).

The model has 1737 reactions, 1468 metabolites and 1032 genes. Metabolites by compartment: cytoplasm 1148, extracellular 160, periplasm 160.
Reactions are grouped by the subsystem they have in other AGORA2 strains.

Subsystems (reactions, genes):
- Transport, periplasmatic: 351, 0
- Glycerophospholipid metabolism: 182, 28
- Exchange/demand reaction: 177, 108
- Fatty acid synthesis: 126, 26
- Nucleotide interconversion: 60, 39
- Valine, leucine, and isoleucine metabolism: 52, 46
- Arginine and proline metabolism: 38, 50
- Cell wall biosynthesis: 36, 25
- Vitamin B12 metabolism: 33, 28
- Lipopolysaccharide biosynthesis: 30, 17
- Glycolysis/gluconeogenesis: 27, 42
- Pentose phosphate pathway: 26, 22
- Citric acid cycle: 24, 27
- Methionine and cysteine metabolism: 24, 31
- Folate metabolism: 24, 24
- Glycine, serine, alanine, and threonine metabolism: 23, 42
- Ubiquinone and other terpenoid-quinone biosynthesis: 21, 8
- Respiration: 21, 17
- Lysine metabolism: 19, 23
- Histidine metabolism: 19, 27
- Peptide metabolism: 18, 4
- NAD metabolism: 17, 17
- Phenylalanine metabolism: 16, 34
- Pyrimidine catabolism: 16, 9
- Glyoxylate and dicarboxylate metabolism: 16, 26
- Biotin metabolism: 15, 7
- Pyruvate metabolism: 15, 25
- Vitamin B2 metabolism: 14, 15
- Terpenoid backbone biosynthesis: 14, 8
- Vitamin B6 metabolism: 13, 15
- Purine catabolism: 13, 14
- Thiamine metabolism: 13, 17
- Glutamate metabolism: 12, 14
- Purine synthesis: 12, 12
- Aminosugar metabolism: 11, 14
- CoA synthesis: 11, 12
- Fructose and mannose metabolism: 11, 13
- Starch and sucrose metabolism: 11, 6
- Alanine and aspartate metabolism: 10, 24
- Tryptophan metabolism: 9, 17
- Fatty acid oxidation: 9, 15
- Sulfur metabolism: 9, 18
- Pyrimidine synthesis: 9, 19
- Heme synthesis: 9, 10
- Butanoate metabolism: 8, 15
- Glutathione metabolism: 8, 11
- Propanoate metabolism: 8, 15
- Urea cycle: 8, 11
- Pentose and glucuronate interconversions: 7, 6
- Drug metabolism: 7, 3
- Galactose metabolism: 7, 10
- Ascorbate and aldarate metabolism: 6, 5
- Nitrogen metabolism: 6, 3
- Benzoate degradation: 5, 9
- Tyrosine metabolism: 5, 20
- Beta-alanine metabolism: 5, 11
- Unassigned: 5, 6
- Nucleotide salvage pathway: 4, 4
- Cholesterol metabolism: 3, 2
- Others: 3, 7
- Inositol phosphate metabolism: 3, 1
- ROS detoxification: 3, 12
- Aminobenzoate degradation: 2, 4
- Nucleotide sugar metabolism: 2, 3
- tRNA Charging: 2, 2
- Tetrahydrobiopterin metabolism: 2, 5
- Selenoamino acid metabolism: 2, 2
- Reactions with no subsystem: 2, 1
- Carbon fixation pathways in prokaryotes: 1, 3
- Phosphonate and phosphinate metabolism: 1, 1
- Transport, extracellular: 1, 0
- Miscellaneous: 1, 4
- Biosynthesis of siderophore group nonribosomal peptides: 1, 6
- Aminophosphonate metabolism: 1, 1
- Oxidative phosphorylation: 1, 1
- Lipoate metabolism: 1, 1